Reactions with no subsystem in Xylella fastidiosa (strain M23) (part 2 of 4)
Subsystem of Path2Models BMID000000141017, a genome-scale metabolic model of Xylella fastidiosa (strain M23). It holds 625 reactions and 348 genes.

- CoA + 2-methylacetoacetyl-CoA(4-) ⇌ acetyl-CoA(4-) + propanoyl-CoA in the intracellular. MNXR62028_i (EC 2.3.1.9), no gene assigned.
- androstenedione + propanoyl-CoA ⇌ 3-oxo-23,24-bisnorchol-4-en-17-ol-22-oyl-CoA in the intracellular. MNXR62679_i (EC 2.3.1.-), no gene assigned.
- 3-oxo-23,24-bisnorchol-4,17(20)-dien-22-oyl-CoA + H2O ⇌ 3-oxo-23,24-bisnorchol-4-en-17-ol-22-oyl-CoA in the intracellular. MNXR22339_i (EC 4.2.1.-), no gene assigned.
- CoA + 3,24-dioxocholest-4-en-26-oyl-CoA ⇌ 3-oxochol-4-en-24-oyl-CoA + propanoyl-CoA in the intracellular. MNXR62672_i (EC 2.3.1.176), no gene assigned.
- 3-oxochol-4-en-24-oyl-CoA + an oxidized electron acceptor ⇌ 3-oxochol-4,22-dien-24-oyl-CoA + AH2 in the intracellular. MNXR62673_i (EC 1.3.99.-), no gene assigned.
- 3-oxochol-4,22-dien-24-oyl-CoA + H2O ⇌ 22-hydroxy-3-oxochol-4-en-24-oyl-CoA in the intracellular. MNXR22323_i (EC 4.2.1.-), no gene assigned.
- H(+) + NADH(2-) + 3,22-dioxochol-4-en-24-oyl-CoA ⇌ NAD(+) + 22-hydroxy-3-oxochol-4-en-24-oyl-CoA in the intracellular. MNXR22324_i (EC 1.1.1.35), no gene assigned.
- H(+) + NADH(2-) + a trans-octadec-2-enoyl-[acp] ⇌ a stearoyl-[acp] + NAD(+) in the intracellular. MNXR23934_i (EC 1.3.1.9), no gene assigned.
- 2 H(+) + NADH(2-) + urate ⇌ 9H-xanthine + H2O + NAD(+) in the intracellular. MNXR26379_i (EC 1.17.1.4), no gene assigned.
- CoA + (S)-3-methyl-2-oxovalerate + NAD(+) ⇌ NADH(2-) + CO(2) + 2-methylbutanoyl-CoA in the intracellular. (S)-3-methyl-2-oxopentanoate:NAD+ 2-oxidoreductase (CoA-methylbutanoylating) (EC 1.2.1.-, 1.2.1.25), encoded by MetaCyc_GJJI_828_MONOMER.
- 2-methylbutanoyl-CoA + an [apo BCAA dehydrogenase E2 protein] N6-dihydrolipoyl-L-lysine ⇌ [lipoamide acyltransferase] N6-S-[2-methylbutanoyl]dihydrolipoyl-L-lysine + CoA in the intracellular. MNXR37192_i (EC 2.3.1.168), no gene assigned.
- (S)-3-methyl-2-oxovalerate + an [apo BCAA dehydrogenase E2 protein] N6-lipoyl-L-lysine ⇌ [lipoamide acyltransferase] N6-S-[2-methylbutanoyl]dihydrolipoyl-L-lysine + CO(2) in the intracellular. MNXR20554_i (EC 1.2.4.4), no gene assigned.
- H(+) + a dodecanoyl-[acp] + malonyl-CoA ⇌ CoA + CO(2) + a 3-oxo-myristoyl-[acp] in the intracellular. MNXR63796_i (EC 2.3.1.41), encoded by MetaCyc_GJJI_911_MONOMER or MetaCyc_GJJI_1142_MONOMER.
- H(+) + NADPH + a 3-oxo-myristoyl-[acp] ⇌ NADP(+) + an (3R)-3-hydroxymyristoyl-[acp] in the intracellular. MNXR23878_i (EC 1.1.1.100), no gene assigned.
- H(+) + UDP-2,3-bis(3-hydroxytetradecanoyl)-D-glucosamine(2-) + holo-[acyl-carrier protein] ⇌ UDP-3-O-[(3R)-3-hydroxytetradecanoyl]-D-glucosamine(1-) + an (3R)-3-hydroxymyristoyl-[acp] in the intracellular. MNXR38093_i (EC 2.3.1.191), encoded by MetaCyc_GJJI_339_MONOMER.
- H2O + a trans tetradec-2-enoyl-[acp] ⇌ an (3R)-3-hydroxymyristoyl-[acp] in the intracellular. MNXR23879_i (EC 4.2.1.59), encoded by MetaCyc_GJJI_338_MONOMER.
- H(+) + 2 nitrate + NADP(+) ⇌ 2 nitric oxide + 2 dioxygen + NADPH in the intracellular. nitric oxide, NADPH2:oxygen oxidoreductase (EC 1.14.12.17), encoded by MetaCyc_GJJI_37_MONOMER.
- a 7,8-dihydroxy-long-chain acyl-[acp]: + dioxygen + a reduced flavodoxin ⇌ 7-oxoheptanoyl-[acyl-carrier-protein]: + an n-alkanal + 2 H2O + an oxidized flavodoxin in the intracellular. RXN-13991, no gene assigned.
- a 7-hydroxy-long-chain acyl-[acp]: + a reduced flavodoxin + dioxygen ⇌ a 7,8-dihydroxy-long-chain acyl-[acp]: + an oxidized flavodoxin + H2O in the intracellular. RXN-13836, no gene assigned.
- H2O + dCTP(3-) + an oxidized flavodoxin ⇌ a reduced flavodoxin + CTP(3-) in the intracellular. MNXR24363_i, no gene assigned.
- H2O + an oxidized flavodoxin + dUTP(3-) ⇌ UTP (3-) + a reduced flavodoxin in the intracellular. MNXR24364_i, no gene assigned.
- H2O + dGTP(3-) + an oxidized flavodoxin ⇌ a reduced flavodoxin + GTP in the intracellular. MNXR24366_i, no gene assigned.
- H2O + dATP + an oxidized flavodoxin ⇌ ATP + a reduced flavodoxin in the intracellular. MNXR24365_i, no gene assigned.
- ATP + a tRNA precursor + 2 CTP(3-) ⇌ 3 diphosphate(3-) + a tRNA containing a 3' CCA end in the intracellular. MNXR24844_i (EC 2.7.7.72), encoded by MetaCyc_GJJI_660_MONOMER or MetaCyc_GJJI_165_MONOMER.
- H2O + ribonucleoside triphosphate ⇌ H(+) + diphosphate(3-) + a nucleoside monophosphate in the intracellular. MNXR36946_i (EC 3.6.1.19), encoded by MetaCyc_GJJI_152_MONOMER.
- H2O + oligonucleotide ⇌ a nucleoside monophosphate + oligonucleotide in the intracellular. MNXR61670_i (EC 3.1.4.1), encoded by MetaCyc_GJJI_2125_MONOMER.
- H2O + single-stranded DNA ⇌ a single-stranded oligodeoxyribonucleotide + a nucleoside monophosphate in the intracellular. MNXR61637_i (EC 3.1.11.6), encoded by MetaCyc_GJJI_1636_MONOMER or MetaCyc_GJJI_2049_MONOMER.
- a tRNA precursor with a short 3' extension ⇌ an uncharged tRNA + a nucleoside monophosphate in the intracellular. MNXR38002_i (EC 3.1.13.5), encoded by MetaCyc_GJJI_2052_MONOMER.
- a tRNA precursor with a 5' extension ⇌ a single-stranded RNA + an uncharged tRNA in the intracellular. MNXR24308_i (EC 3.1.26.5), encoded by MetaCyc_GJJI_432_MONOMER or MetaCyc_GJJI_1320_MONOMER or MetaCyc_GJJI_2133_MONOMER or MetaCyc_GJJI_2279_MONOMER.
- a tRNA precursor with a 5' extension and a short 3' extension ⇌ a single-stranded RNA + a tRNA precursor with a short 3' extension in the intracellular. MNXR19665_i (EC 3.1.26.5), encoded by MetaCyc_GJJI_432_MONOMER or MetaCyc_GJJI_1320_MONOMER or MetaCyc_GJJI_2133_MONOMER or MetaCyc_GJJI_2279_MONOMER.
- RNase E degradation substrate mRNA ⇌ a single-stranded RNA in the intracellular. MNXR19661_i (EC 3.1.26.12), encoded by MetaCyc_GJJI_432_MONOMER or MetaCyc_GJJI_1320_MONOMER or MetaCyc_GJJI_2133_MONOMER.
- RNase E mRNA processing substrate ⇌ RNase E processing product mRNA + a single-stranded RNA in the intracellular. MNXR24321_i (EC 3.1.26.12), encoded by MetaCyc_GJJI_432_MONOMER or MetaCyc_GJJI_1320_MONOMER or MetaCyc_GJJI_2133_MONOMER.
- 5S rRNA + 2 a single-stranded RNA ⇌ 9S rRNA in the intracellular. MNXR24322_i (EC 3.1.26.12), encoded by MetaCyc_GJJI_432_MONOMER or MetaCyc_GJJI_1320_MONOMER or MetaCyc_GJJI_2133_MONOMER.
- RNase G degradation substrate mRNA ⇌ 2 a single-stranded RNA in the intracellular. MNXR24323_i (EC 3.1.26.12), encoded by MetaCyc_GJJI_432_MONOMER or MetaCyc_GJJI_1320_MONOMER or MetaCyc_GJJI_2133_MONOMER.
- RNase III mRNA processing substrate ⇌ RNase III processing product mRNA + 2 a single-stranded RNA in the intracellular. MNXR19663_i (EC 3.1.26.3), encoded by MetaCyc_GJJI_432_MONOMER or MetaCyc_GJJI_1320_MONOMER or MetaCyc_GJJI_2133_MONOMER or MetaCyc_GJJI_1409_MONOMER.
- ribonucleoside diphosphate + an uncharged tRNA ⇌ a tRNA precursor with a short 3' extension + phosphate in the intracellular. MNXR38000_i (EC 2.7.7.56), encoded by MetaCyc_GJJI_660_MONOMER or MetaCyc_GJJI_786_MONOMER.
- a nucleoside monophosphate + polynucleotide ⇌ a tRNA precursor in the intracellular. MNXR61640_i (EC 3.1.13.5), encoded by MetaCyc_GJJI_2052_MONOMER.
- a tRNA precursor with a 5' extension and a short 3' extension ⇌ a tRNA precursor with a 5' extension + a nucleoside monophosphate in the intracellular. MNXR38001_i (EC 3.1.13.5), encoded by MetaCyc_GJJI_2052_MONOMER.
- a tRNA precursor with a 5' extension and a long 3' trailer ⇌ a tRNA precursor with a 5' extension + a nucleoside monophosphate in the intracellular. MNXR37944_i (EC 3.1.13.1), encoded by MetaCyc_GJJI_898_MONOMER.
- ribonucleoside diphosphate + a tRNA precursor with a 5' extension ⇌ a tRNA precursor with a 5' extension and a short 3' extension + phosphate in the intracellular. MNXR37999_i (EC 2.7.7.56), encoded by MetaCyc_GJJI_660_MONOMER or MetaCyc_GJJI_786_MONOMER.
- a polycistronic tRNA precursor ⇌ a tRNA precursor with a 5' extension and a short 3' extension + a polycistronic tRNA precursor in the intracellular. MNXR24313_i (EC 3.1.26.12), encoded by MetaCyc_GJJI_432_MONOMER or MetaCyc_GJJI_1320_MONOMER or MetaCyc_GJJI_2133_MONOMER.
- a tRNA precursor with a 5' extension and a long 3' trailer ⇌ a tRNA precursor with a 5' extension and a short 3' extension + a nucleoside monophosphate in the intracellular. MNXR37998_i (EC 3.1.13.1), encoded by MetaCyc_GJJI_432_MONOMER or MetaCyc_GJJI_1320_MONOMER or MetaCyc_GJJI_2133_MONOMER or MetaCyc_GJJI_898_MONOMER.
- DNA ⇌ DNA + a nucleoside monophosphate in the intracellular. MNXR36846_i (EC 3.1.11.2), encoded by MetaCyc_GJJI_129_MONOMER.
- H2O + a RNA-DNA hybrid ⇌ DNA + a nucleoside monophosphate in the intracellular. MNXR61655_i (EC 3.1.26.4), encoded by MetaCyc_GJJI_335_MONOMER or MetaCyc_GJJI_1331_MONOMER.
- DNA ⇌ a nucleoside monophosphate in the intracellular. MNXR37948_i (EC 3.1.11.-), encoded by MetaCyc_GJJI_1852_MONOMER.
- H2O + oligonucleotide ⇌ a nucleoside monophosphate in the intracellular. MNXR61639_i (EC 3.1.13.3), encoded by MetaCyc_GJJI_574_MONOMER.
- a nucleoside monophosphate ⇌ mutated tRNA in the intracellular. MNXR38004_i (EC 3.1.13.1), encoded by MetaCyc_GJJI_898_MONOMER.
- a nucleoside monophosphate ⇌ RNase II degradation substrate mRNA in the intracellular. MNXR36848_i (EC 3.1.13.1), encoded by MetaCyc_GJJI_432_MONOMER or MetaCyc_GJJI_1320_MONOMER or MetaCyc_GJJI_2133_MONOMER or MetaCyc_GJJI_898_MONOMER.
- H2O + DNA ⇌ DNA + a nucleoside monophosphate in the intracellular. MNXR61634_i (EC 3.1.11.1), encoded by MetaCyc_GJJI_866_MONOMER.
- H2O + a nucleoside monophosphate ⇌ ribonucleoside + phosphate in the intracellular. 5'-ribonucleotide phosphohydrolase (EC 3.1.3.31, 3.1.3.5), encoded by MetaCyc_GJJI_860_MONOMER.
- H2O + nucleoside 3'-phosphate ⇌ ribonucleoside + phosphate in the intracellular. 3'-Ribonucleotide phosphohydrolase (EC 3.1.3.31, 3.1.3.6), encoded by MetaCyc_GJJI_1959_MONOMER.
- ATP + DNA ⇌ ADP + a double stranded DNA with 5'-terminal phosphate + phosphate in the intracellular. MNXR36856_i (EC 3.1.21.3), encoded by MetaCyc_GJJI_2229_MONOMER.
- H2O + DNA ⇌ a double stranded DNA with 5'-terminal phosphate in the intracellular. MNXR61646_i (EC 3.1.21.4, 3.1.21.5), encoded by MetaCyc_GJJI_1738_MONOMER.
- 2'-deoxyribonucleoside triphosphate + DNA ⇌ diphosphate(3-) + DNA in the intracellular. Deoxynucleoside triphosphate:DNA deoxynucleotidyltransferase (EC 2.7.7.31, 2.7.7.49, 2.7.7.7), encoded by MetaCyc_GJJI_104_MONOMER or MetaCyc_GJJI_393_MONOMER or MetaCyc_GJJI_1240_MONOMER or MetaCyc_GJJI_1345_MONOMER or MetaCyc_GJJI_1441_MONOMER or MetaCyc_GJJI_1852_MONOMER or MetaCyc_GJJI_1866_MONOMER or MetaCyc_GJJI_2_MONOMER or MetaCyc_GJJI_166_MONOMER or MetaCyc_GJJI_412_MONOMER or MetaCyc_GJJI_1153_MONOMER or MetaCyc_GJJI_1330_MONOMER or MetaCyc_GJJI_1619_MONOMER.
- DNA + NAD(+) + (deoxynucleotides)(m) ⇌ AMP + beta-nicotinamide D-ribonucleotide + (deoxynucleotides)(m) in the intracellular. MNXR61938_i (EC 6.5.1.2), encoded by MetaCyc_GJJI_2091_MONOMER.
- DNA + 2,6-diamino-5-formamido-4-hydroxypyrimidine ⇌ a DNA containing ring-opened 7-methylguanine + H2O in the intracellular. MNXR36914_i (EC 3.2.2.23), encoded by MetaCyc_GJJI_52_MONOMER or MetaCyc_GJJI_139_MONOMER.
- H2O + DNA ⇌ a 5'-phospho terminated DNA + a 3'-hydroxy terminated DNA in the intracellular. MNXR61647_i (EC 3.1.21.7), encoded by MetaCyc_GJJI_984_MONOMER.
- H2O + GTP ⇌ H(+) + diphosphate(3-) + 7,8-dihydro-D-neopterin 2',3'-cyclic phosphate(1-) + formate in the intracellular. MNXR20824_i (EC 3.5.4.n2), encoded by MetaCyc_GJJI_854_MONOMER.
- H2O + formyl-L-methionyl peptide ⇌ H(+) + formate + methionyl peptide in the intracellular. Formyl-L-methionyl peptide amidohydrolase (EC 3.5.1.88), encoded by MetaCyc_GJJI_1906_MONOMER.
- H(+) + formate ⇌ CO(2) + H2 in the intracellular. R09094, encoded by MetaCyc_GJJI_261_MONOMER.
- H(+) + a butyryl-[acp] + malonyl-CoA ⇌ CoA + CO(2) + a 3-oxo-hexanoyl-[acp] in the intracellular. MNXR63792_i (EC 2.3.1.41), encoded by MetaCyc_GJJI_911_MONOMER or MetaCyc_GJJI_1142_MONOMER.
- CO(2) + a 3-oxo-hexanoyl-[acp] + holo-[acyl-carrier protein] ⇌ a butyryl-[acp] + a malonyl-[acp] in the intracellular. MNXR37880_i (EC 2.3.1.41), encoded by MetaCyc_GJJI_911_MONOMER or MetaCyc_GJJI_1142_MONOMER.
- H(+) + NADH(2-) + a crotonyl-[acp] ⇌ a butyryl-[acp] + NAD(+) in the intracellular. MNXR23948_i (EC 1.3.1.9), no gene assigned.
- H(+) + NADH(2-) + 2-methylacetoacetyl-CoA(4-) ⇌ 2-methyl-3-hydroxybutyryl-CoA + NAD(+) in the intracellular. MNXR61443_i (EC 1.1.1.178), encoded by MetaCyc_GJJI_1624_MONOMER.
- H2O + 2-methylbut-2-enoyl-CoA ⇌ 2-methyl-3-hydroxybutyryl-CoA in the intracellular. MNXR64201_i (EC 4.2.1.17), encoded by MetaCyc_GJJI_423_MONOMER.
- 5,6,7,8-tetrahydrobiopterin + NAD(+) ⇌ H(+) + NADH(2-) + 7,8-dihydrobiopterin in the intracellular. MNXR37719_i (EC 1.5.1.-), no gene assigned.
- 4a-hydroxytetrahydrobiopterin ⇌ H2O + 7,8-dihydrobiopterin in the intracellular. MNXR37718_i (EC 4.2.1.96), encoded by MetaCyc_GJJI_2130_MONOMER.
- NADH(2-) + H2O ⇌ (6S)-6beta-hydroxy-1,4,5,6-tetrahydronicotinamide adenine dinucleotide in the intracellular. MNXR22348_i, no gene assigned.
- H(+) + NADH(2-) + 3-oxo-deoxycholyl-CoA ⇌ deoxycholoyl-CoA(4-) + NAD(+) in the intracellular. MNXR20000_i, no gene assigned.
- H2O + deoxycholoyl-CoA(4-) ⇌ H(+) + CoA + deoxycholate in the intracellular. deoxycholoyl-CoA hydrolase (EC 3.1.2.26), no gene assigned.
- H(+) + NADH(2-) + 3-oxo-Δ4-deoxycholyl-CoA ⇌ 3-oxo-deoxycholyl-CoA + NAD(+) in the intracellular. MNXR20165_i, no gene assigned.
- H(+) + NADH(2-) + 3-oxo-Δ4,6-cholyl-CoA ⇌ 3-oxo-Δ4-deoxycholyl-CoA + NAD(+) in the intracellular. MNXR20166_i, no gene assigned.
- H(+) + NADH(2-) + 3-oxo-Δ4-cholyl-CoA ⇌ 3-oxo-cholyl-CoA + NAD(+) in the intracellular. MNXR20167_i, no gene assigned.
- H(+) + 3-oxo-cholyl-CoA + NADPH ⇌ choloyl-CoA + NADP(+) in the intracellular. MNXR61889_i (EC 1.1.1.-), encoded by MetaCyc_GJJI_1424_MONOMER.
- 5,6,7,8-tetrahydrobiopterin + 2 NADP(+) ⇌ 2 H(+) + biopterin + 2 NADPH in the intracellular. 5,6,7,8-Tetrahydrobiopterin:NADP+ oxidoreductase (EC 1.5.1.33), encoded by MetaCyc_GJJI_739_MONOMER.
- 3 H(+) + NADP(+) + divinyl protochlorophyllide a ⇌ NADPH + 131-oxo-magnesium-protoporphyrin IX 13-monomethyl ester in the intracellular. MNXR37828_i (EC 1.14.13.-), no gene assigned.
- 3 H(+) + NADP(+) + 131-oxo-magnesium-protoporphyrin IX 13-monomethyl ester ⇌ NADPH + 131-hydroxy-magnesium-protoporphyrin IX 13-monomethyl ester in the intracellular. MNXR37827_i (EC 1.14.13.-), no gene assigned.
- H2O + NADPH + magnesium-protoporphyrin IX 13-monomethyl ester ⇌ 3 H(+) + NADP(+) + 131-hydroxy-magnesium-protoporphyrin IX 13-monomethyl ester in the intracellular. MNXR52397_i (EC 1.14.13.-), no gene assigned.
- H(+) + a 3-oxo-cis-vaccenoyl-[acp] + NADPH ⇌ a (R)-3-hydroxy-cis-vaccenoyl-[acp] + NADP(+) in the intracellular. MNXR23892_i (EC 1.1.1.100), no gene assigned.
- a (R)-3-hydroxy-cis-vaccenoyl-[acp] ⇌ a cis-vaccen-2-enoyl-[acp] + H2O in the intracellular. MNXR23893_i (EC 4.2.1.59), no gene assigned.
- H(+) + tropiniumone + NADPH ⇌ NADP(+) + tropinium in the intracellular. MNXR7094_i (EC 1.1.1.206), encoded by MetaCyc_GJJI_1916_MONOMER.
- a (1'-hydroxy-3',5'-dioxo-2'-(3''-oxobutanoyl)cyclohexyl)-3,5-dioxohexanethioate-[PKS-acp] + NADPH ⇌ a (1',5'-dihydroxy-3'-oxo-2'-(3''-oxobutanoyl)cyclohexyl)-3,5-dioxohexanethioate-[PKS-acp] + NADP(+) in the intracellular. MNXR24381_i (EC 1.3.1.-), encoded by MetaCyc_GJJI_1831_MONOMER.
- a quinone + NADPH ⇌ NADP(+) + semiquinone in the intracellular. NADPH2:quinone oxidoreductase (EC 1.6.5.5), encoded by MetaCyc_GJJI_1761_MONOMER.
- H(+) + a quinone + NADPH ⇌ a quinol + NADP(+) in the intracellular. NADPH:quinone oxidoreductase (EC 1.6.5.10, 1.6.5.2), encoded by MetaCyc_GJJI_1761_MONOMER.
- a quinone + (S)-malate ⇌ a quinol + oxaloacetate in the intracellular. MNXR37177_i (EC 1.1.5.4), encoded by MetaCyc_GJJI_1894_MONOMER.
- citrate ⇌ acetate + oxaloacetate in the intracellular. citrate oxaloacetate-lyase (forming acetate from the pro-S carboxymethyl group of citrate) (EC 4.1.3.6), encoded by XfasM23_0787.
- H(+) + thioredoxin + trioxidosulfanidosulfate(1-) + O-acetyl-L-serine zwitterion ⇌ thioredoxin disulfide + acetate + L-cysteine zwitterion + HSO(3)(-) in the intracellular. O3-acetyl-L-serine:thiosulfate 2-amino-2-carboxyethyltransferase (reducing, L-cysteine-forming) (EC 2.5.1.47, 2.5.1.49, 4.2.99.8), encoded by XfasM23_0090 or XfasM23_1942.
- 2 H(+) + acetate + L-selenocysteine zwitterion ⇌ H(+) + O-acetyl-L-serine zwitterion + hydrogen selenide in the intracellular. O3-Acetyl-L-serine acetate-lyase (adding hydrogen sulfide) (EC 2.5.1.47), encoded by MetaCyc_GJJI_1984_MONOMER.
- H(+) + succinate(2-) + cystathionine ⇌ L-cysteine zwitterion + O-succinyl-L-homoserinate(1-) in the intracellular. R02508 (EC 2.5.1.48), encoded by XfasM23_1914.
- (5-hydroxyindol-3-yl)acetaldehyde + L-cysteine zwitterion ⇌ 5-hydroxyindole thiazolidine carboxylate + H2O in the intracellular. MNXR21031_i, no gene assigned.
- L-cysteine zwitterion + an L-cysteine desulfurase ⇌ L-alanine zwitterion + an [L-cysteine desulfurase]-S-sulfanyl-L-cysteine in the intracellular. MNXR24160_i (EC 2.8.1.7), no gene assigned.
- AMP + an L-cysteine desulfurase + a thiocarboxy-adenylated-[ThiS-Protein] ⇌ an [L-cysteine desulfurase]-S-sulfanyl-L-cysteine + a carboxy-adenylated-[ThiS sulfur-carrier protein] in the intracellular. MNXR22265_i, no gene assigned.
- diphosphate(3-) + a carboxy-adenylated-[ThiS sulfur-carrier protein] ⇌ a ThiS sulfur-carrier protein + ATP in the intracellular. MNXR24017_i (EC 2.7.7.73), no gene assigned.
- 2-iminoacetate + 1-deoxy-D-xylulose 5-phosphate(2-) + a thiocarboxy-adenylated-[ThiS-Protein] ⇌ a ThiS sulfur-carrier protein + 2 H2O + (R,Z)- 2-(2-carboxy-4-methylthiazol-5(2H)-ylidene)ethyl phosphate in the intracellular. MNXR24802_i (EC 2.8.1.10), encoded by MetaCyc_GJJI_2025_MONOMER.
- a ThiI sulfur-carrier protein + AMP + a thiocarboxy-adenylated-[ThiS-Protein] ⇌ a [ThiI sulfur-carrier protein]-S-sulfanylcysteine + a carboxy-adenylated-[ThiS sulfur-carrier protein] in the intracellular. MNXR24016_i, no gene assigned.
- L-cysteine zwitterion + a [ThiI sulfur-carrier protein]-L-cysteine ⇌ a [ThiI sulfur-carrier protein]-S-sulfanylcysteine + L-alanine zwitterion in the intracellular. MNXR49832_i (EC 2.8.1.7), encoded by MetaCyc_GJJI_754_MONOMER.
- CoA + O-succinyl-L-homoserinate(1-) ⇌ L-homoserine zwitterion + succinyl-CoA in the intracellular. MNXR61980_i (EC 2.3.1.46), no gene assigned.
- ADP + phosphate + succinyl-CoA ⇌ CoA + succinate(2-) + ATP in the intracellular. MNXR64187_i (EC 6.2.1.5), encoded by MetaCyc_GJJI_2082_MONOMER or MetaCyc_GJJI_2081_MONOMER.
- succinate(2-) + L-glutamine residue ⇌ an ubiquinol + fumarate(2-) in the intracellular. MNXR64189_i (EC 1.3.5.1), encoded by MetaCyc_GJJI_364_MONOMER or MetaCyc_GJJI_366_MONOMER or MetaCyc_GJJI_367_MONOMER.
- (S)-dihydroorotate + L-glutamine residue ⇌ an ubiquinol + orotate in the intracellular. MNXR63948_i (EC 1.3.5.2, 1.3.99.11), encoded by MetaCyc_GJJI_2102_MONOMER.
- a reduced electron-transfer flavoprotein + L-glutamine residue ⇌ an ubiquinol + an oxidized electron-transfer flavoprotein in the intracellular. MNXR61470_i (EC 1.5.5.1), encoded by MetaCyc_GJJI_602_MONOMER.
- 2 a reduced c-type cytochrome + L-glutamine residue ⇌ an ubiquinol + 2 ferricytochrome c in the intracellular. MNXR61449_i (EC 1.10.2.2), encoded by MetaCyc_GJJI_1921_MONOMER.
- beta-D-glucose + L-glutamine residue ⇌ an ubiquinol + D-glucono-1,5-lactone in the intracellular. MNXR61961_i (EC 1.1.5.2), no gene assigned.
- H(+) + an ubiquinol + S-adenosyl-L-homocysteine ⇌ S-adenosyl-L-methionine + a demethylated ubiquinol in the intracellular. MNXR21696_i (EC 2.1.1.64), encoded by MetaCyc_GJJI_1609_MONOMER.
- H(+) + S-adenosyl-L-homocysteine + N1-methylguanine9 in tRNA ⇌ guanine9 in tRNA + S-adenosyl-L-methionine in the intracellular. MNXR57541_i (EC 2.1.1.221), encoded by MetaCyc_GJJI_82_MONOMER.
- H(+) + S-adenosyl-L-homocysteine + N1-methylguanine37 in tRNA ⇌ guanine37 in tRNA + S-adenosyl-L-methionine in the intracellular. MNXR57540_i (EC 2.1.1.228), encoded by MetaCyc_GJJI_82_MONOMER.
- H(+) + S-adenosyl-L-homocysteine + a [protein]-N5-methyl-L-glutamine ⇌ S-adenosyl-L-methionine + a [protein]-L-glutamine in the intracellular. MNXR24116_i, encoded by MetaCyc_GJJI_793_MONOMER.
- H(+) + S-adenosyl-L-homocysteine + ubiquinol-10 ⇌ S-adenosyl-L-methionine + 3-demethylubiquinol-10 in the intracellular. MNXR23725_i (EC 2.1.1.64), encoded by MetaCyc_GJJI_1609_MONOMER.
- H(+) + S-adenosyl-L-homocysteine + ubiquinol-8 ⇌ S-adenosyl-L-methionine + 3-demethylubiquinol-8 in the intracellular. MNXR1632_i (EC 2.1.1.64), encoded by MetaCyc_GJJI_1609_MONOMER.
- H(+) + ubiquinol-7 + S-adenosyl-L-homocysteine ⇌ S-adenosyl-L-methionine + 3-demethylubiquinol-7 in the intracellular. MNXR23718_i (EC 2.1.1.64), no gene assigned.
- H(+) + S-adenosyl-L-homocysteine + ubiquinol-9 ⇌ S-adenosyl-L-methionine + 3-demethylubiquinol-9 in the intracellular. MNXR35271_i (EC 2.1.1.64), no gene assigned.
- H(+) + S-adenosyl-L-homocysteine + ubiquinol-6 ⇌ S-adenosyl-L-methionine + 3-demethylubiquinol-6 in the intracellular. MNXR13760_i (EC 2.1.1.64), encoded by MetaCyc_GJJI_1609_MONOMER.
- H(+) + S-adenosyl-L-homocysteine + menaquinol-8 ⇌ S-adenosyl-L-methionine + 2-demethylmenaquinol-8 in the intracellular. MNXR710_i (EC 2.1.1.163), encoded by MetaCyc_GJJI_768_MONOMER.
- H(+) + N2-methylguanine2445 in 23S rRNA + S-adenosyl-L-homocysteine ⇌ guanine2445 in 23S rRNA + S-adenosyl-L-methionine in the intracellular. MNXR57388_i (EC 2.1.1.173), encoded by MetaCyc_GJJI_2175_MONOMER.
- S-adenosyl-L-homocysteine + N7-methylguanine46 in tRNA ⇌ guanine46 in tRNA + S-adenosyl-L-methionine in the intracellular. MNXR24845_i (EC 2.1.1.33), encoded by MetaCyc_GJJI_2024_MONOMER.
- 2 H(+) + an epoxyqueuosine34 in tRNA + adenine + L-methionine zwitterion ⇌ a 7-aminomethyl-7-deazaguanosine34 in tRNA + S-adenosyl-L-methionine in the intracellular. MNXR24120_i (EC 2.4.99.17), encoded by MetaCyc_GJJI_620_MONOMER.
- 7-ammoniomethyl-7-deazaguanine + a guanine34 in tRNA ⇌ a 7-aminomethyl-7-deazaguanosine34 in tRNA + guanine in the intracellular. MNXR63854_i (EC 2.4.2.29), encoded by MetaCyc_GJJI_181_MONOMER.
- H(+) + queuine + a guanine34 in tRNA ⇌ guanine + queuosine at position 34 of a tRNA in the intracellular. MNXR62085_i (EC 2.4.2.29), encoded by MetaCyc_GJJI_181_MONOMER.
- an epoxyqueuosine34 in tRNA ⇌ queuosine at position 34 of a tRNA in the intracellular. MNXR49556_i, no gene assigned.
- H2O + guanosine ⇌ aldehydo-D-ribose + guanine in the intracellular. MNXR24172_i (EC 3.2.2.1), no gene assigned.
- H2O + cytidine ⇌ aldehydo-D-ribose + cytosine in the intracellular. MNXR5507_i (EC 3.2.2.-), no gene assigned.
- beta-D-ribose ⇌ aldehydo-D-ribose in the intracellular. MNXR24255_i, no gene assigned.
- H2O + uridine ⇌ uracil + aldehydo-D-ribose in the intracellular. MNXR6175_i (EC 3.2.2.3), no gene assigned.
- uracil + an AP(apurinic or apyrimidinic) site created by glycosylic bond cleavage ⇌ a DNA with uracil in the intracellular. MNXR24137_i (EC 3.2.2.27), encoded by MetaCyc_GJJI_2201_MONOMER.
- H(+) + S-adenosyl-L-homocysteine + a DNA-N4-methylcytosine ⇌ DNA-Cytosines + S-adenosyl-L-methionine in the intracellular. MNXR61481_i (EC 2.1.1.113), encoded by MetaCyc_GJJI_1737_MONOMER.
- S-adenosyl-L-homocysteine + precorrin-2(7-) ⇌ S-adenosyl-L-methionine + precorrin-1(8-) in the intracellular. MNXR6043_i (EC 2.1.1.107), encoded by MetaCyc_GJJI_1713_MONOMER.
- H(+) + DNA-6-Methyl-Amino-Purines + S-adenosyl-L-homocysteine ⇌ DNA-Adenines + S-adenosyl-L-methionine in the intracellular. R02961 (EC 2.1.1.72), encoded by MetaCyc_GJJI_1737_MONOMER or MetaCyc_GJJI_665_MONOMER or MetaCyc_GJJI_912_MONOMER.
- H(+) + 5-methyluracil747 in 23S rRNA + S-adenosyl-L-homocysteine ⇌ uracil747 in 23S rRNA + S-adenosyl-L-methionine in the intracellular. MNXR57399_i (EC 2.1.1.189), encoded by MetaCyc_GJJI_1505_MONOMER.
- H(+) + S-adenosyl-L-homocysteine + tRNA containing 5-methylaminomethyl-2-thiouridylate ⇌ S-adenosyl-L-methionine + a tRNA containing 5-aminomethyl-2-thiouridine in the intracellular. S-adenosyl-L-methionine:tRNA 5-methylaminomethyl-2-thiouridine methyltransferase (EC 2.1.1.61), encoded by MetaCyc_GJJI_724_MONOMER.
- 3 H(+) + 5'-deoxyadenosine + formate + L-methionine zwitterion + 4-amino-2-methyl-5-phosphonatomethylpyrimidine(2-) + carbon monoxide ⇌ S-adenosyl-L-methionine + 5-amino-1-(5-phosphonato-D-ribosyl)imidazol-3-ium in the intracellular. MNXR57577_i (EC 4.1.99.17), encoded by MetaCyc_GJJI_988_MONOMER.
- S-adenosyl-L-homocysteine + a methylated methyl acceptor ⇌ S-adenosyl-L-methionine + a demethylated methyl acceptor in the intracellular. MNXR49698_i (EC 2.1.1.-), no gene assigned.
- 5 H(+) + NADH(2-) + L-glutamine residue ⇌ 4 H(+) + an ubiquinol + NAD(+) in the intracellular. MNXR62045_i (EC 1.6.5.3), encoded by MetaCyc_GJJI_258_MONOMER or MetaCyc_GJJI_262_MONOMER or MetaCyc_GJJI_264_MONOMER or MetaCyc_GJJI_267_MONOMER or MetaCyc_GJJI_268_MONOMER or MetaCyc_GJJI_260_MONOMER.
- 4 H(+) + 2 H2O + 2 L-glutamine residue ⇌ 4 H(+) + 2 an ubiquinol + dioxygen in the intracellular. MNXR63906_i (EC 1.10.3.-), encoded by MetaCyc_GJJI_684_MONOMER.
- 5 H(+) + 2 H2O + 2 L-glutamine residue ⇌ 5 H(+) + 2 an ubiquinol + dioxygen in the intracellular. MNXR62587_i (EC 1.10.3.10, 1.10.3.11), encoded by MetaCyc_GJJI_684_MONOMER.
- 8 H(+) + 2 H2O + 2 L-glutamine residue ⇌ 8 H(+) + 2 an ubiquinol + dioxygen in the intracellular. MNXR63907_i (EC 1.10.3.10), encoded by MetaCyc_GJJI_681_MONOMER or MetaCyc_GJJI_682_MONOMER or MetaCyc_GJJI_684_MONOMER.
- ethanol + L-glutamine residue ⇌ an ubiquinol + acetaldehyde in the intracellular. MNXR62271_i (EC 1.1.5.5), encoded by MetaCyc_GJJI_441_MONOMER or MetaCyc_GJJI_1527_MONOMER.
- L-glutamine residue + sn-glycerol 3-phosphate(2-) ⇌ an ubiquinol + glycerone phosphate in the intracellular. MNXR63900_i (EC 1.1.5.3), encoded by MetaCyc_GJJI_1421_MONOMER.
- H(+) + NADH(2-) + L-glutamine residue ⇌ an ubiquinol + NAD(+) in the intracellular. MNXR63912_i (EC 1.6.5.3, 1.6.5.9), encoded by MetaCyc_GJJI_258_MONOMER or MetaCyc_GJJI_262_MONOMER or MetaCyc_GJJI_264_MONOMER or MetaCyc_GJJI_267_MONOMER or MetaCyc_GJJI_268_MONOMER.
- H2O + glycine + NAD(+) ⇌ H(+) + NADH(2-) + NH4(+) + glyoxylate in the intracellular. glycine:NAD+ oxidoreductase (deaminating) (EC 1.4.1.1, 1.4.1.10), encoded by MetaCyc_GJJI_680_MONOMER.
- H(+) + 2-iminoacetate + H2O ⇌ NH4(+) + glyoxylate in the intracellular. MNXR62931_i (EC 1.4.3.19), no gene assigned.
- H2O + a D-amino acid + an oxidized electron acceptor ⇌ H(+) + NH4(+) + AH2 + a 2-oxocarboxylate in the intracellular. D-amino-acid:(acceptor) oxidoreductase (deaminating) (EC 1.4.99.1), encoded by MetaCyc_GJJI_1966_MONOMER.
- 2 H(+) + AMP + HSO(3)(-) + an oxidized electron acceptor ⇌ AH2 + adenosine 5'-phosphosulfate in the intracellular. AMP,sulfite:acceptor oxidoreductase (adenosine-5'-phosphosulfate-forming) (EC 1.8.99.2), encoded by MetaCyc_GJJI_778_MONOMER.
- AH2 + 3'-ketolactose ⇌ an oxidized electron acceptor + alpha-lactose in the intracellular. MNXR62003_i (EC 1.1.99.13), no gene assigned.
- 3-oxo-23,24-bisnorchol-4-en-22-oyl-CoA + an oxidized electron acceptor ⇌ 3-oxo-23,24-bisnorchol-4,17(20)-dien-22-oyl-CoA + AH2 in the intracellular. MNXR62678_i (EC 1.3.99.-), no gene assigned.
- 2 H2O + an oxidized electron acceptor ⇌ hydrogen peroxide + AH2 in the intracellular. donor:hydrogen-peroxide oxidoreductase (EC 1.11.1.16, 1.11.1.21, 1.11.1.7), encoded by MetaCyc_GJJI_1397_MONOMER.
- AH2 + 3-oxocholest-4,24-dien-26-oyl-CoA ⇌ 3-oxocholest-4-en-26-oyl-CoA + an oxidized electron acceptor in the intracellular. MNXR62671_i (EC 1.3.99.-), no gene assigned.
- 2 H(+) + 3-oxocholest-4-en-26-oate + CoA + ATP ⇌ diphosphate(3-) + AMP + 3-oxocholest-4-en-26-oyl-CoA in the intracellular. MNXR62670_i (EC 6.2.1.3), encoded by MetaCyc_GJJI_1415_MONOMER.
- H(+) + canavaninosuccinate + diphosphate(3-) + AMP ⇌ O-ureidohomoserine + ATP + L-aspartate(1-) in the intracellular. MNXR20784_i (EC 6.3.4.5), encoded by MetaCyc_GJJI_302_MONOMER.
- diphosphate(3-) + RNA ⇌ RNA + ribonucleoside triphosphate in the intracellular. MNXR14612_i (EC 2.7.7.48, 2.7.7.6), encoded by MetaCyc_GJJI_480_MONOMER or MetaCyc_GJJI_2150_MONOMER or MetaCyc_GJJI_2151_MONOMER.
- RNA + H2O ⇌ a 3' phosphooligonucleotide + nucleoside 3'-phosphate in the intracellular. MNXR61660_i (EC 3.1.27.1, 3.1.27.5), encoded by MetaCyc_GJJI_432_MONOMER or MetaCyc_GJJI_1320_MONOMER or MetaCyc_GJJI_2133_MONOMER.
- H2O + a nucleoside 2',3'-cyclic phosphate ⇌ H(+) + nucleoside 3'-phosphate in the intracellular. Nucleoside-2',3'-cyclic-phosphate 3'-nucleotidohydrolase (EC 3.1.4.16), encoded by MetaCyc_GJJI_660_MONOMER.
- RNA + ribonucleoside diphosphate ⇌ RNA + phosphate in the intracellular. MNXR17217_i (EC 2.7.7.56, 2.7.7.8), encoded by MetaCyc_GJJI_199_MONOMER or MetaCyc_GJJI_660_MONOMER or MetaCyc_GJJI_786_MONOMER.
- H(+) + ATP + ribonucleoside diphosphate ⇌ ribonucleoside triphosphate + ADP in the intracellular. ATP:nucleoside-diphosphate phosphotransferase (EC 2.7.4.6), encoded by MetaCyc_GJJI_1755_MONOMER.
- ATP + messenger RNA ⇌ diphosphate(3-) + messenger RNA in the intracellular. MNXR62071_i (EC 2.7.7.19), encoded by MetaCyc_GJJI_186_MONOMER.
- H(+) + diphosphate(3-) + GTP ⇌ H(+) + guanosine 3'-diphosphate 5'-triphosphate + H2O in the intracellular. MNXR63945_i (EC 3.1.7.2), encoded by MetaCyc_GJJI_1840_MONOMER.
- H(+) + 2 phosphate ⇌ diphosphate(3-) + H2O in the intracellular. diphosphate phosphohydrolase (EC 3.6.1.1), encoded by MetaCyc_GJJI_1340_MONOMER.
- Dimethylallyl diphosphate + polynucleotide ⇌ diphosphate(3-) + a tRNA containing N6-dimethylallyladenosine in the intracellular. MNXR63935_i (EC 2.5.1.75), encoded by MetaCyc_GJJI_66_MONOMER.